KBase model GCF_000204155.1: Naphthalene degradation
Organism: Micromonospora maris AB-18-032
3 reactions and 2 genes.
The model file names no subsystems; reactions are grouped by the subsystem or pathway that their identifiers have in BiGG, VMH, KEGG or MetaCyc, so a group may be only a fragment of its pathway.

1. salicylate,NADH:oxygen oxidoreductase (1-hydroxylating,decarboxylating), EC 1.14.13.1
   NADH + O2 + 2 H+ + 3-Methylsalicylate → H2O + NAD + CO2 + 3-Methylcatechol  (cytosol)
   Genes: VAB18032_RS08500 and VAB18032_RS18970

2. salicylate,NADH:oxygen oxidoreductase (1-hydroxylating,decarboxylating), EC 1.14.13.1
   NADH + O2 + 2 H+ + m-Cresotic acid → H2O + NAD + CO2 + 4-Methylcatechol  (cytosol)
   Genes: VAB18032_RS08500 and VAB18032_RS18970

3. salicylate,NADH:oxygen oxidoreductase (1-hydroxylating,decarboxylating), EC 1.14.13.1
   NADH + O2 + 2 H+ + 4-Hydroxymethylsalicylate → H2O + NAD + CO2 + 4-Hydroxymethylcatechol  (cytosol)
   Genes: VAB18032_RS08500 and VAB18032_RS18970